Terpenoid backbone biosynthesis in Staphylococcus aureus M1311
Subsystem of AGORA2 Staphylococcus aureus M1311, a genome-scale metabolic model of Staphylococcus aureus M1311, version 2.01. It holds 7 reactions and 5 genes.

reaction | equation | compartment | EC | gene rule | PMID
GGTT: geranylgeranyltranstransferase | 2-trans,6-trans,10-trans-geranylgeranyl diphosphate(3-) + Isopentenyl diphosphate -> all-trans-Pentaprenyl diphosphate + Diphosphate | cytosol | 2.5.1.81 | U7O_RS12900 or U7O_RS12890 | -
PPTT: trans-pentaprenyltranstransferase | Isopentenyl diphosphate + all-trans-Pentaprenyl diphosphate -> all-trans-Hexaprenyl diphosphate + Diphosphate | cytosol | 2.5.1.90 | U7O_RS12900 or U7O_RS12890 | -
HEXTT: trans-hexaprenyltranstransferase | all-trans-Hexaprenyl diphosphate + Isopentenyl diphosphate -> all-trans-Heptaprenyl diphosphate + Diphosphate | cytosol | 2.5.1.30 | U7O_RS12890 and U7O_RS12900 | -
HETT: all-trans-Heptaprenyltransferase | all-trans-Heptaprenyl diphosphate + Isopentenyl diphosphate -> all-trans-Octaprenyl diphosphate + Diphosphate | cytosol | 2.5.1.90 | - | -
MEPCT: 2-C-methyl-D-erythritol 4-phosphate cytidylyltransferase | 2-C-methyl-D-erythritol 4-phosphate + CTP + proton -> 4-(cytidine 5-diphospho)-2-C-methyl-D-erythritol + Diphosphate | cytosol | 2.7.7.60 | U7O_RS05425 or U7O_RS05405 | -
CDPMEK: 4-(cytidine 5-diphospho)-2-C-methyl-D-erythritol kinase | 4-(cytidine 5-diphospho)-2-C-methyl-D-erythritol + ATP -> 2-phospho-4-(cytidine 5-diphospho)-2-C-methyl-D-erythritol + ADP + proton | cytosol | 2.7.1.148 | U7O_RS04340 | -
PREN: prenyl transferase | Farnesyl diphosphate + 4 Isopentenyl diphosphate -> all-trans-Heptaprenyl diphosphate + 4 Diphosphate | cytosol | 2.5.1.30 | - | -

Genes: U7O_RS04340, U7O_RS12900, U7O_RS12890, U7O_RS05425, U7O_RS05405